Cofactor and Prosthetic Group Biosynthesis in an organism or community that the file does not name
Subsystem of SRR9222002.asm1 (Gibbons-Lab/2021_microbiome_course_data), a genome-scale metabolic model of an organism or community that the file does not name. It holds 124 reactions and 105 genes.
The model file names no subsystems; reactions are grouped by the subsystem or pathway that their identifiers have in BiGG, VMH, KEGG or MetaCyc, so a group may be only a fragment of its pathway.

1. 4-amino-4-deoxychorismate synthase, EC 2.6.1.85
   Chorismate + L-Glutamine => 4-amino-4-deoxychorismate + L-Glutamate  (cytosol)
   Genes: k141_17_56 or k141_24_95 or k141_24_96 or (k141_18_19 and k141_24_96) or (k141_24_95 and k141_24_96)

2. 4-aminobenzoate synthase, EC 4.1.3.38
   4-amino-4-deoxychorismate => 4-Aminobenzoate + H+ + Pyruvate  (cytosol)
   Genes: k141_17_56 or k141_24_96 or k141_26_7

3. Dihydropteroate synthase, EC 2.5.1.15
   4-Aminobenzoate + 6-hydroxymethyl-dihydropterin pyrophosphate => Dihydropteroate + Diphosphate  (cytosol)
   Genes: k141_70_326

4. Dihydrofolate synthase, EC 6.3.2.12, 6.3.2.17
   ATP + Dihydropteroate + L-Glutamate => ADP + 7,8-Dihydrofolate + H+ + Phosphate  (cytosol)
   Genes: k141_20_30

5. Dihydrofolate reductase, EC 1.5.1.3
   7,8-Dihydrofolate + H+ + NADPH <=> NADP+ + 5,6,7,8-Tetrahydrofolate  (cytosol)
   Genes: k141_23_54 or k141_23_55 or k141_31_50 or k141_70_326

6. 1-deoxy-D-xylulose 5-phosphate synthase, EC 2.2.1.7
   Glyceraldehyde 3-phosphate + H+ + Pyruvate => CO2 + 1-deoxy-D-xylulose 5-phosphate  (cytosol)
   Genes: k141_54_33

7. 1-deoxy-D-xylulose reductoisomerase, EC 1.1.1.267
   1-deoxy-D-xylulose 5-phosphate + H+ + NADPH => 2-C-methyl-D-erythritol 4-phosphate + NADP+  (cytosol)
   Genes: k141_42_66

8. 2-C-methyl-D-erythritol 4-phosphate cytidylyltransferase, EC 2.7.7.60
   2-C-methyl-D-erythritol 4-phosphate + CTP + H+ => 4-(cytidine 5'-diphospho)-2-C-methyl-D-erythritol + Diphosphate  (cytosol)
   Genes: k141_35_7 or k141_46_9 or k141_54_79 or k141_99_26

9. 4-(cytidine 5'-diphospho)-2-C-methyl-D-erythritol kinase, EC 2.7.1.148
   4-(cytidine 5'-diphospho)-2-C-methyl-D-erythritol + ATP => 2-phospho-4-(cytidine 5'-diphospho)-2-C-methyl-D-erythritol + ADP + H+  (cytosol)
   Genes: k141_20_26

10. 2-C-methyl-D-erythritol 2,4-cyclodiphosphate synthase, EC 4.6.1.12
   2-phospho-4-(cytidine 5'-diphospho)-2-C-methyl-D-erythritol => 2-C-methyl-D-erythritol 2,4-cyclodiphosphate + CMP  (cytosol)
   Genes: k141_46_9

11. 2C-methyl-D-erythritol 2,4 cyclodiphosphate dehydratase
   2-C-methyl-D-erythritol 2,4-cyclodiphosphate + NADH => 1-hydroxy-2-methyl-2-(E)-butenyl 4-diphosphate + H2O + NAD+  (cytosol)
   Genes: k141_68_6

12. 1-hydroxy-2-methyl-2-(E)-butenyl 4-diphosphate reductase (dmpp), EC 1.17.1.2
   1-hydroxy-2-methyl-2-(E)-butenyl 4-diphosphate + H+ + NADH => Dimethylallyl diphosphate + H2O + NAD+  (cytosol)
   Genes: k141_23_63 or k141_49_37

13. Dimethylallyltranstransferase, EC 2.5.1.1
   Dimethylallyl diphosphate + Isopentenyl diphosphate => Geranyl diphosphate + Diphosphate  (cytosol)
   Genes: k141_23_67 or k141_86_128

14. Geranyltranstransferase, EC 2.5.1.10
   Geranyl diphosphate + Isopentenyl diphosphate => Farnesyl diphosphate + Diphosphate  (cytosol)
   Genes: k141_23_67 or k141_23_98 or k141_86_128

15. Octaprenyl pyrophosphate synthase, EC 2.5.1.90
   Farnesyl diphosphate + 5 Isopentenyl diphosphate => All-trans-Octaprenyl diphosphate + 5 Diphosphate  (cytosol)
   Genes: k141_86_128

16. 1,4-dihydroxy-2-naphthoate octaprenyltransferase
   1,4-Dihydroxy-2-naphthoate + All-trans-Octaprenyl diphosphate => 2-Demethylmenaquinone 8 + CO2 + H+ + Diphosphate  (cytosol)

17. S-adenosylmethione:2-demethylmenaquinone methyltransferase
   2-Demethylmenaquinone 8 + S-Adenosyl-L-methionine => S-Adenosyl-L-homocysteine + H+ + Menaquinone 8  (cytosol)
   Genes: k141_62_29

18. L-aspartate oxidase
   L-Aspartate + Menaquinone 8 => H+ + Iminoaspartate + Menaquinol 8  (cytosol)
   Genes: k141_86_76

19. Quinolinate synthase, EC 2.5.1.72
   Dihydroxyacetone phosphate + Iminoaspartate => 2 H2O + Phosphate + Quinolinate  (cytosol)
   Genes: k141_86_97

20. Nicotinate-nucleotide diphosphorylase (carboxylating), EC 2.4.2.19
   2 H+ + 5-Phospho-alpha-D-ribose 1-diphosphate + Quinolinate => CO2 + Nicotinate D-ribonucleotide + Diphosphate  (cytosol)
   Genes: k141_8_16

21. Undecaprenyl diphosphate synthase, EC 2.5.1.31
   Farnesyl diphosphate + 8 Isopentenyl diphosphate + H+ => 8 Diphosphate + Undecaprenyl diphosphate  (cytosol)
   Genes: k141_23_98 or (k141_23_98 and k141_86_128)

22. 1-hydroxy-2-methyl-2-(E)-butenyl 4-diphosphate reductase (ipdp), EC 1.17.1.2
   1-hydroxy-2-methyl-2-(E)-butenyl 4-diphosphate + H+ + NADH => H2O + Isopentenyl diphosphate + NAD+  (cytosol)
   Genes: k141_23_63 or k141_49_37

23. Pyridoxine 5'-phosphate synthase
   1-deoxy-D-xylulose 5-phosphate + NAD+ + O-Phospho-4-hydroxy-L-threonine => CO2 + 2 H2O + H+ + NADH + Pyridoxine 5'-phosphate + Phosphate  (cytosol)
   Genes: k141_100_56 or k141_12_56 or (k141_100_56 and k141_12_56)

24. Pyridoxine 5'-phosphate oxidase, EC 1.4.3.5
   O2 + Pyridoxine 5'-phosphate => Hydrogen peroxide + Pyridoxal 5'-phosphate  (cytosol)
   Genes: k141_8_26

25. D-alanine transaminase
   D-Alanine + Pyridoxal 5'-phosphate => Pyridoxamine 5'-phosphate + Pyruvate  (cytosol)
   Genes: k141_7_97

26. Hypothetical enyme, EC 3.1.3.74
   H2O + Pyridoxamine 5'-phosphate => Phosphate + Pyridoxamine  (cytosol)

27. Pyridoxamine kinase, EC 2.7.1.35
   ATP + Pyridoxamine => ADP + H+ + Pyridoxamine 5'-phosphate  (cytosol)
   Genes: k141_21_75

28. Pyridoxamine 5'-phosphate oxidase, EC 1.4.3.5
   H2O + O2 + Pyridoxamine 5'-phosphate => Hydrogen peroxide + Ammonium + Pyridoxal 5'-phosphate  (cytosol)
   Genes: k141_8_26

29. Alanine transaminase
   L-Alanine + Pyridoxal 5'-phosphate => Pyridoxamine 5'-phosphate + Pyruvate  (cytosol)
   Genes: k141_7_97

30. Pyridoxal 5-phosphate phosphatase, EC 3.1.3.74
   H2O + Pyridoxal 5'-phosphate => Phosphate + Pyridoxal  (cytosol)
   Genes: k141_18_20

31. Pyridoxal 5-phosphate synthase, EC 4.3.3.6
   Glyceraldehyde 3-phosphate + L-Glutamine + D-Ribulose 5-phosphate <=> L-Glutamate + 3 H2O + H+ + Phosphate + Pyridoxal 5'-phosphate  (cytosol)

32. Glutamyl-tRNA synthetase, EC 6.1.1.17, 6.1.1.24
   ATP + L-Glutamate + TRNA (Glu) => AMP + L-Glutamyl-tRNA(Glu) + Diphosphate  (cytosol)
   Genes: k141_80_30 or k141_97_47

33. Glutamyl-tRNA reductase, EC 1.2.1.70
   L-Glutamyl-tRNA(Glu) + H+ + NADPH => L-Glutamate 1-semialdehyde + NADP+ + TRNA (Glu)  (cytosol)

34. Glutamate-1-semialdehyde aminotransferase, EC 5.4.3.8
   L-Glutamate 1-semialdehyde <=> 5-Amino-4-oxopentanoate  (cytosol)

35. Porphobilinogen synthase, EC 4.2.1.24
   2 5-Amino-4-oxopentanoate => 2 H2O + H+ + Porphobilinogen  (cytosol)

36. O-Phospho-4-hydroxy-L-threonine:2-oxoglutarate aminotransferase, EC 2.6.1.52
   L-Glutamate + 2-Oxo-3-hydroxy-4-phosphobutanoate <=> 2-Oxoglutarate + O-Phospho-4-hydroxy-L-threonine  (cytosol)
   Genes: k141_42_42

37. 2-oxoglutarate decarboxylase, EC 4.1.1.71
   2-Oxoglutarate + H+ + Thiamine diphosphate => CO2 + Succinate semialdehyde-thiamin diphosphate anion  (cytosol)
   Genes: k141_18_18

38. 2-succinyl-6-hydroxy-2,4-cyclohexadiene 1-carboxylate synthase
   Isochorismate + Succinate semialdehyde-thiamin diphosphate anion => 2-Succinyl-6-hydroxy-2,4-cyclohexadiene-1-carboxylate + Pyruvate + Thiamine diphosphate  (cytosol)
   Genes: k141_18_18

39. O-succinylbenzoate-CoA synthase, EC 4.2.1.113
   2-Succinyl-6-hydroxy-2,4-cyclohexadiene-1-carboxylate => H2O + O-Succinylbenzoate  (cytosol)

40. O-succinylbenzoate-CoA ligase, EC 6.2.1.26
   ATP + CoA + O-Succinylbenzoate => AMP + Diphosphate + O-Succinylbenzoyl-CoA  (cytosol)
   Genes: k141_42_20 or k141_60_78

41. 1,4-dihydroxy-2-napthoyl-CoA synthase
   H+ + O-Succinylbenzoyl-CoA => 1,4-dihydroxy-2-napthoyl-CoA + H2O  (cytosol)
   Genes: k141_18_17

42. 1,4-dihydroxy-2-napthoyl-CoA thioesterase
   1,4-dihydroxy-2-napthoyl-CoA + H2O => CoA + 1,4-Dihydroxy-2-naphthoate + H+  (cytosol)
   Genes: k141_18_20

43. Naphthoate synthase, EC 4.1.3.36
   O-Succinylbenzoyl-CoA => CoA + 1,4-Dihydroxy-2-naphthoate  (cytosol)
   Genes: k141_18_17

44. Thiamin pyrophosphatase, EC 3.6.1.-, 3.6.1.15
   H2O + Thiamine diphosphate => H+ + Phosphate + Thiamin monophosphate  (cytosol)
   Genes: k141_86_101

45. Thiamine-phosphate kinase, EC 2.7.4.16
   ATP + Thiamin monophosphate => ADP + Thiamine diphosphate  (cytosol)
   Genes: k141_99_187

46. 2-succinyl-5-enolpyruvyl-6-hydroxy-3-cyclohexene-1-carboxylate synthase, EC 2.2.1.9
   2-Oxoglutarate + H+ + Isochorismate => 2-succinyl-5-enolpyruvyl-6-hydroxy-3-cyclohexene-1-carboxylate + CO2  (cytosol)
   Genes: k141_18_18

47. 2-succinyl-6-hydroxy-2,4-cyclohexadiene 1-carboxylate synthase, EC 4.2.99.20
   2-succinyl-5-enolpyruvyl-6-hydroxy-3-cyclohexene-1-carboxylate => 2-Succinyl-6-hydroxy-2,4-cyclohexadiene-1-carboxylate + Pyruvate  (cytosol)
   Genes: k141_18_18

48. 4-Hydroxy-L-threonine synthase, EC 4.2.3.1
   H2O + O-Phospho-4-hydroxy-L-threonine => 4-Hydroxy-L-threonine + Phosphate  (cytosol)
   Genes: k141_43_19

49. 4-Hydroxy-L-threonine kinase, EC 2.7.1
   4-Hydroxy-L-threonine + ATP => ADP + H+ + O-Phospho-4-hydroxy-L-threonine  (cytosol)

50. Pyridoxine 5-phosphate phosphatase, EC 3.1.3.74
   H2O + Pyridoxine 5'-phosphate => Phosphate + Pyridoxine  (cytosol)
   Genes: k141_18_20

51. Pyridoxine kinase, EC 2.7.1.35
   ATP + Pyridoxine => ADP + H+ + Pyridoxine 5'-phosphate  (cytosol)
   Genes: k141_21_75

52. Thiazole phosphate synthesis
   ATP + L-Cysteine + 1-deoxy-D-xylulose 5-phosphate + L-Tyrosine => 4-Hydroxy-benzyl alcohol + 4-Methyl-5-(2-phosphoethyl)-thiazole + L-Alanine + AMP + CO2 + H2O + H+ + Diphosphate  (cytosol)
   Genes: k141_12_52 or k141_70_136 or k141_93_40 or (k141_70_136 and k141_93_40)

53. Thiamine-phosphate diphosphorylase, EC 2.5.1.3
   2-Methyl-4-amino-5-hydroxymethylpyrimidine diphosphate + 4-Methyl-5-(2-phosphoethyl)-thiazole + H+ => Diphosphate + Thiamin monophosphate  (cytosol)
   Genes: k141_69_63 or k141_69_65

54. 8-amino-7-oxononanoate synthase, EC 2.3.1.47
   L-Alanine + H+ + Pimeloyl-CoA <=> 8-Amino-7-oxononanoate + CO2 + CoA  (cytosol)
   Genes: k141_6_35 or k141_6_73 or k141_75_6 or k141_86_149

55. Adenosylmethionine-8-amino-7-oxononanoate transaminase, EC 2.6.1.62
   8-Amino-7-oxononanoate + S-Adenosyl-L-methionine <=> S-Adenosyl-4-methylthio-2-oxobutanoate + 7,8-Diaminononanoate  (cytosol)
   Genes: k141_6_72

56. Dethiobiotin synthase, EC 6.3.3.3
   ATP + CO2 + 7,8-Diaminononanoate => ADP + Dethiobiotin + 3 H+ + Phosphate  (cytosol)
   Genes: k141_6_76

57. Biotin synthase (ala-L producing)
   L-Cysteine + Dethiobiotin <=> L-Alanine + Biotin + 2 H+  (cytosol)
   Genes: k141_6_71

58. Biotin synthase, EC 2.8.1.6
   Dethiobiotin + 2 Sulfur <=> Biotin + Hydrogen sulfide  (cytosol)
   Genes: k141_6_71

59. Biotin synthase, EC 2.8.1.6
   S-Adenosyl-L-methionine + Dethiobiotin + Sulfur => Biotin + 5'-Deoxyadenosine + H+ + L-Methionine  (cytosol)
   Genes: k141_6_71

60. 5'-deoxyadenosine nuclosidase
   5'-Deoxyadenosine + H2O => 5'-deoxyribose + Adenine  (cytosol)

61. DTBTST
   2 S-Adenosyl-L-methionine + Dethiobiotin + Sulfur => Biotin + 2 5'-Deoxyadenosine + 2 L-Methionine  (cytosol)
   Genes: k141_6_71

62. Adenosyl cobinamide kinase, EC 2.7.1.156
   Adenosyl cobinamide + ATP => Adenosyl cobinamide phosphate + ADP + H+  (cytosol)
   Genes: k141_52_4

63. S-adenosylmethione:2-demthylmenaquinole methyltransferase (menaquinone 8), EC 2.1.1.163
   2-Demethylmenaquinol 8 + S-Adenosyl-L-methionine => S-Adenosyl-L-homocysteine + H+ + Menaquinol 8  (cytosol)
   Genes: k141_62_29

64. 4-amino-2-methyl-5-phosphomethylpyrimidine synthetase
   5-amino-1-(5-phospho-D-ribosyl)imidazole + H2O + NAD+ => 4-Amino-2-methyl-5-phosphomethylpyrimidine + 2 Formate + 3 H+ + NADH  (cytosol)
   Genes: k141_69_62

65. Phosphomethylpyrimidine kinase, EC 2.7.4.7
   4-Amino-2-methyl-5-phosphomethylpyrimidine + ATP => 2-Methyl-4-amino-5-hydroxymethylpyrimidine diphosphate + ADP  (cytosol)
   Genes: k141_21_75 or k141_69_65

66. Aspartate 1-decarboxylase, EC 4.1.1.11, 4.1.1.15
   L-Aspartate + H+ => Beta-Alanine + CO2  (cytosol)
   Genes: k141_100_30 or k141_20_122

67. Pantothenate synthase, EC 6.3.2.1
   Beta-Alanine + ATP + (R)-Pantoate => AMP + H+ + (R)-Pantothenate + Diphosphate  (cytosol)
   Genes: k141_100_31

68. Pantothenate kinase, EC 2.7.1.33
   ATP + (R)-Pantothenate => D-4'-Phosphopantothenate + ADP + H+  (cytosol)
   Genes: k141_100_64 or k141_97_36

69. Phosphopantothenate-cysteine ligase, EC 6.3.2.5
   D-4'-Phosphopantothenate + CTP + L-Cysteine => N-((R)-4-Phosphopantothenoyl)-L-cysteine + CMP + H+ + Diphosphate  (cytosol)
   Genes: k141_20_9

70. Phosphopantothenoylcysteine decarboxylase, EC 4.1.1.36
   N-((R)-4-Phosphopantothenoyl)-L-cysteine + H+ => CO2 + Pantetheine 4'-phosphate  (cytosol)
   Genes: k141_20_9

71. Pantetheine-phosphate adenylyltransferase, EC 2.7.7.3
   ATP + H+ + Pantetheine 4'-phosphate => Dephospho-CoA + Diphosphate  (cytosol)
   Genes: k141_70_344

72. Dephospho-CoA kinase, EC 2.7.1.24
   ATP + Dephospho-CoA => ADP + CoA + H+  (cytosol)
   Genes: k141_6_19

73. L-aspartate oxidase
   L-Aspartate + Ubiquinone-8 => H+ + Iminoaspartate + Ubiquinol-8  (cytosol)
   Genes: k141_86_76

74. L-aspartate oxidase, EC 1.5.99
   L-Aspartate + Fumarate => H+ + Iminoaspartate + Succinate  (cytosol)
   Genes: k141_86_76

75. L-aspartate oxidase, EC 1.4.3.16
   L-Aspartate + O2 => Hydrogen peroxide + H+ + Iminoaspartate  (cytosol)
   Genes: k141_86_76

76. 6-carboxyhexanoate-CoA ligase, EC 6.2.1.14
   ATP + CoA + Pimelate => AMP + Pimeloyl-CoA + Diphosphate  (cytosol)

77. 3,4-Dihydroxy-2-butanone-4-phosphate synthase, EC 4.1.99.12
   D-Ribulose 5-phosphate => 3,4-dihydroxy-2-butanone 4-phosphate + Formate  (cytosol)
   Genes: k141_70_192

78. Riboflavin synthase, EC 2.5.1.78, 2.5.1.9
   4-(1-D-Ribitylamino)-5-aminouracil + 3,4-dihydroxy-2-butanone 4-phosphate => 6,7-Dimethyl-8-(1-D-ribityl)lumazine + 2 H2O + Phosphate  (cytosol)
   Genes: k141_100_44 or k141_43_124 or (k141_100_44 and k141_43_124)

79. Riboflavin synthase, EC 2.5.1.9
   2 6,7-Dimethyl-8-(1-D-ribityl)lumazine => 4-(1-D-Ribitylamino)-5-aminouracil + Riboflavin C17H20N4O6  (cytosol)
   Genes: k141_100_44 or k141_43_124 or (k141_100_44 and k141_43_124)

80. Riboflavin kinase, EC 2.7.1.26
   ATP + Riboflavin C17H20N4O6 => ADP + FMN C17H19N4O9P + H+  (cytosol)
   Genes: k141_86_7

81. FMN adenylyltransferase, EC 2.7.7.2
   ATP + FMN C17H19N4O9P + H+ => FAD + Diphosphate  (cytosol)
   Genes: k141_86_7

82. FMN reductase, EC 1.5.1.-, 1.5.1.38, 1.5.1.39
   FMN C17H19N4O9P + H+ + NADPH => Reduced FMN + NADP+  (cytosol)
   Genes: k141_24_4

83. 2,3-dihydroxybenzoylserine hydrolase
   2,3-dihydroxybenzoylserine + H2O => 2,3-Dihydroxybenzoate + L-Serine  (cytosol)

84. 2,3-dihydro-2,3-dihydroxybenzoate dehydrogenase, EC 1.3.1.28
   2,3-Dihydro-2,3-dihydroxybenzoate + NAD+ <=> 2,3-Dihydroxybenzoate + H+ + NADH  (cytosol)
   Genes: k141_31_50 or k141_60_76

85. 1-Deoxy-D-xylulose kinase, EC 2.7.1
   ATP + 1-deoxy-D-xylulose => ADP + 1-deoxy-D-xylulose 5-phosphate + H+  (cytosol)
   Genes: k141_20_83

86. Erythrose 4-phosphate dehydrogenase, EC 1.2.1.72
   D-Erythrose 4-phosphate + H2O + NAD+ <=> 4-Phospho-D-erythronate + 2 H+ + NADH  (cytosol)
   Genes: k141_43_45

87. Erythronate 4-phosphate (4per) dehydrogenase, EC 1.1.1.290
   4-Phospho-D-erythronate + NAD+ <=> H+ + NADH + 2-Oxo-3-hydroxy-4-phosphobutanoate  (cytosol)
   Genes: k141_60_27 or k141_86_141

88. GDP diphosphokinase, EC 2.7.6.5
   ATP + GDP => AMP + H+ + Guanosine 3',5'-bis(diphosphate)  (cytosol)
   Genes: k141_46_31 or k141_50_7

89. Guanosine-3',5'-bis(diphosphate) 3'-diphosphatase, EC 3.1.7.2
   H2O + Guanosine 3',5'-bis(diphosphate) => GDP + Diphosphate  (cytosol)
   Genes: k141_23_12 or k141_46_31

90. Glutathione oxidoreductase, EC 1.8.1.7
   Oxidized glutathione + H+ + NADPH <=> 2 Reduced glutathione + NADP+  (cytosol)
   Genes: k141_24_41 or k141_42_6

91. Glutathione hydralase (periplasmic), EC 3.4.19.13
   Reduced glutathione + H2O => Cys Gly + L-Glutamate  (periplasm)

92. GTP cyclohydrolase I, EC 3.5.4.16
   GTP + H2O => 2-Amino-4-hydroxy-6-(erythro-1,2,3-trihydroxypropyl)dihydropteridine triphosphate + Formate + H+  (cytosol)
   Genes: k141_54_72

93. Dihydroneopterin triphosphate pyrophosphatase, EC 3.6.1.67
   2-Amino-4-hydroxy-6-(erythro-1,2,3-trihydroxypropyl)dihydropteridine triphosphate + H2O => Dihydroneopterin monophosphate + H+ + Diphosphate  (cytosol)
   Genes: k141_20_147 or k141_98_40

94. Dihydroneopterin monophosphate dephosphorylase, EC 3.6.1.-
   Dihydroneopterin monophosphate + H2O => Dihydroneopterin + Phosphate  (cytosol)
   Genes: k141_20_147 or k141_68_13 or k141_98_40

95. Dihydroneopterin aldolase reversible, EC 4.1.2.25
   Dihydroneopterin <=> 6-hydroxymethyl dihydropterin + Glycolaldehyde  (cytosol)
   Genes: k141_86_114

96. 6-hydroxymethyl-dihydropterin pyrophosphokinase, EC 2.7.6.3
   6-hydroxymethyl dihydropterin + ATP => 6-hydroxymethyl-dihydropterin pyrophosphate + AMP + H+  (cytosol)
   Genes: k141_70_326 or k141_98_29

97. GTP cyclohydrolase II (25drapp), EC 3.5.4.25
   GTP + 3 H2O => 2,5-Diamino-6-(ribosylamino)-4-(3H)-pyrimidinone 5'-phosphate + Formate + 2 H+ + Diphosphate  (cytosol)
   Genes: k141_70_192

98. Diaminohydroxyphosphoribosylaminopryrimidine deaminase (25drapp), EC 3.5.4.26
   2,5-Diamino-6-(ribosylamino)-4-(3H)-pyrimidinone 5'-phosphate + H2O + H+ => 5-Amino-6-(5'-phosphoribosylamino)uracil + Ammonium  (cytosol)
   Genes: k141_23_101

99. 5-amino-6-(5-phosphoribosylamino)uracil reductase, EC 1.1.1.193
   5-Amino-6-(5'-phosphoribosylamino)uracil + H+ + NADPH => 5-Amino-6-(5'-phosphoribitylamino)uracil + NADP+  (cytosol)
   Genes: k141_23_101

100. Pyrimidine phosphatase, EC 3.1.3.-, 3.1.3.104
   5-Amino-6-(5'-phosphoribitylamino)uracil + H2O => 4-(1-D-Ribitylamino)-5-aminouracil + Phosphate  (cytosol)
   Genes: k141_100_44 and k141_43_124

101. GTP diphosphokinase, EC 2.7.6.5
   ATP + GTP => AMP + Guanosine 3'-diphosphate 5'-triphosphate + H+  (cytosol)
   Genes: k141_46_31 or k141_50_7

102. Guanosine 3'-diphosphate 5'-triphosphate 3'-diphosphatase, EC 3.1.7.2
   Guanosine 3'-diphosphate 5'-triphosphate + H2O => GTP + Diphosphate  (cytosol)
   Genes: k141_23_12 or k141_46_31

103. Hydroxymethylpyrimidine kinase (ATP), EC 2.7.1.49
   4-Amino-5-hydroxymethyl-2-methylpyrimidine + ATP => 4-Amino-2-methyl-5-phosphomethylpyrimidine + ADP + H+  (cytosol)
   Genes: k141_69_65

104. Isochorismate synthase, EC 5.4.4.2
   Chorismate <=> Isochorismate  (cytosol)
   Genes: k141_17_56 or k141_18_18 or k141_18_19

105. Isochorismatase, EC 3.3.2.1
   H2O + Isochorismate => 2,3-Dihydro-2,3-dihydroxybenzoate + Pyruvate  (cytosol)

106. Lipoate-ATP adenylate transferase, EC 2.7.7.63, 6.3.1.20
   ATP + Lipoate + H+ => Lipoyl-AMP + Diphosphate  (cytosol)
   Genes: k141_24_1

107. Lipoyl-adenylate protein ligase
   Lipoyl-AMP => AMP + Lipoate (protein bound)  (cytosol)
   Genes: k141_24_1

108. 3-methyl-2-oxobutanoate hydroxymethyltransferase, EC 2.1.2.11
   3-Methyl-2-oxobutanoate + H2O + 5,10-Methylenetetrahydrofolate => 2-Dehydropantoate + 5,6,7,8-Tetrahydrofolate  (cytosol)
   Genes: k141_20_114

109. 2-dehydropantoate 2-reductase, EC 1.1.1.169
   2-Dehydropantoate + H+ + NADPH => NADP+ + (R)-Pantoate  (cytosol)
   Genes: k141_21_76 or k141_8_4

110. NAD diphosphatase, EC 3.6.1.22, 3.6.1.9
   H2O + NAD+ => AMP + 2 H+ + NMN  (cytosol)
   Genes: k141_20_100 or k141_70_208 or k141_97_30

111. Nicotinamide-nucleotide adenylyltransferase, EC 2.7.7.1, 2.7.7.18
   ATP + H+ + NMN => NAD+ + Diphosphate  (cytosol)
   Genes: k141_100_89

112. Nicotinamide-nucleotide amidase, EC 3.5.1.42
   H2O + NMN => Ammonium + Nicotinate D-ribonucleotide  (cytosol)
   Genes: k141_42_14

113. NAD kinase, EC 2.7.1.23
   ATP + NAD+ => ADP + H+ + NADP+  (cytosol)
   Genes: k141_12_58

114. NAD synthase (nh3), EC 6.3.1.5, 6.3.5.1
   ATP + Deamino-NAD+ + Ammonium => AMP + H+ + NAD+ + Diphosphate  (cytosol)
   Genes: k141_43_88

115. L threonine phosphate decarboxylase, EC 4.1.1.81
   H+ + L-Threonine O-3-phosphate => D-1-Aminopropan-2-ol O-phosphate + CO2  (cytosol)
   Genes: k141_31_80 or k141_98_100

116. Uroporphyrinogen-III synthase, EC 4.2.1.75
   Hydroxymethylbilane => H2O + Uroporphyrinogen III  (cytosol)
   Genes: k141_69_68

117. Uroporphyrinogen methyltransferase, EC 2.1.1.107
   2 S-Adenosyl-L-methionine + Uroporphyrinogen III => 2 S-Adenosyl-L-homocysteine + Dihydrosirohydrochlorin + H+  (cytosol)
   Genes: k141_69_16 or k141_69_68

118. Sirohydrochlorin dehydrogenase (NAD), EC 1.3.1.76
   Dihydrosirohydrochlorin + NAD+ => H+ + NADH + Sirohydrochlorin  (cytosol)
   Genes: k141_69_16 or k141_69_68

119. Sirohydrochlorin ferrochelatase, EC 4.99.1.4
   Fe2+ + Sirohydrochlorin => 3 H+ + Siroheme  (cytosol)
   Genes: k141_69_16 or k141_69_68

120. Uroporphyrinogen decarboxylase (uroporphyrinogen III), EC 4.1.1.37
   4 H+ + Uroporphyrinogen III => 4 CO2 + Coproporphyrinogen III  (cytosol)

121. Coproporphyrinogen oxidase (O2 required), EC 1.3.3.3
   Coproporphyrinogen III + 2 H+ + O2 => 2 CO2 + 2 H2O + Protoporphyrinogen IX  (cytosol)
   Genes: k141_23_40

122. Protoporphyrinogen oxidase (aerobic), EC 1.3.3.4
   1.5 O2 + Protoporphyrinogen IX => 3 H2O + Protoporphyrin  (cytosol)
   Genes: k141_23_102

123. Ferrochelatase, EC 4.99.1.1
   Fe2+ + Protoporphyrin => 2 H+ + Protoheme  (cytosol)
   Genes: k141_86_2

124. Oxygen Independent coproporphyrinogen-III oxidase, EC 1.3.98.3, 1.3.99.22
   2 S-Adenosyl-L-methionine + Coproporphyrinogen III => 2 CO2 + 2 5'-Deoxyadenosine + 2 L-Methionine + Protoporphyrinogen IX  (cytosol)
   Genes: k141_23_40

Genes: k141_43_19, k141_17_56, k141_24_96, k141_26_7, k141_24_95, k141_18_19, k141_52_4, k141_7_97, k141_6_72, k141_62_29, k141_69_62, k141_6_35, k141_6_73, k141_75_6, k141_86_149, k141_23_101, k141_100_30, k141_20_122, k141_86_76, k141_6_71, k141_20_26, k141_23_40, k141_70_192, k141_6_76, k141_31_50, k141_60_76, k141_23_54, k141_23_55, k141_70_326, k141_20_30, k141_18_17, k141_18_20, k141_86_114, k141_23_67, k141_86_128, k141_23_63, k141_49_37, k141_20_147, k141_68_13, k141_98_40, k141_6_19, k141_21_76, k141_8_4, k141_42_66, k141_54_33, k141_20_83, k141_43_45, k141_86_2, k141_86_7, k141_24_4, k141_46_31, k141_50_7, k141_23_12, k141_80_30, k141_97_47, k141_23_98, k141_24_41, k141_42_6, k141_54_72, k141_69_65, k141_98_29, k141_18_18, k141_24_1, k141_68_6, k141_46_9, k141_35_7, k141_54_79, k141_99_26, k141_20_114, k141_20_100, k141_70_208, k141_97_30, k141_12_58, k141_43_88, k141_100_89, k141_42_14, k141_8_16, k141_42_42, k141_100_31, k141_8_26, k141_100_56, k141_12_56, k141_60_27, k141_86_141, k141_100_44, k141_43_124, k141_21_75, k141_100_64, k141_97_36, k141_20_9, k141_23_102, k141_70_344, k141_86_97, k141_69_16, k141_69_68, k141_42_20, k141_60_78, k141_86_101, k141_31_80, k141_98_100, k141_12_52, k141_70_136, k141_93_40, k141_99_187, k141_69_63